2676752.3 (emmamglass/Gardnerella_Pangenome): Streptomycin biosynthesis
Organism: Bifidobacteriaceae bacterium NR044
3 reactions and 3 genes.
The model file names no subsystems; reactions are grouped by the subsystem or pathway that their identifiers have in BiGG, VMH, KEGG or MetaCyc, so a group may be only a fragment of its pathway.
Gene identifiers with a prefix, such as gva:HMPREF0424_1276, appear to be sequence matches in KEGG and can belong to other species.

- 6-O-phosphonato-alpha-D-glucopyranose -> Inositol 3-phosphate in the cytosol. 1D-myo-inositol-3-phosphate lyase (isomerizing) (EC 5.5.1.4), encoded by gva:HMPREF0424_1276.
- Inositol 3-phosphate + H2O -> Phosphate + L-Inositol in the cytosol. Myo-Inositol-1(Or 4)-Monophosphatase (EC 3.1.3.25), encoded by gva:HMPREF0424_0896.
- ATP + D-Glucose <-> ADP + H+ + D-glucose-6-phosphate in the cytosol. Hexokinase (EC 2.7.1.1, 2.7.1.2), encoded by gvh:HMPREF9231_0053.

Genes: gva:HMPREF0424_0896, gva:HMPREF0424_1276, gvh:HMPREF9231_0053